Path2Models BMID000000141908: Tryptophan metabolism
Organism: Dickeya dadantii (strain 3937)
12 reactions and 17 genes.
The model assigns no subsystems; reactions are grouped by the KEGG pathway of their KEGG reaction, so a group may be only a fragment of its pathway. Arrows are two-way because the pipeline did not curate directions.

1. (S)-3-Hydroxybutanoyl-CoA hydro-lyase, EC 4.2.1.-, 4.2.1.116, 4.2.1.17, 4.2.1.55
   H2O + crotonoyl-CoA(4-) ⇌ (S)-3-hydroxybutanoyl-CoA(4-)  (intracellular)
   Genes: Dda3937_00489 or Dda3937_02077 or MetaCyc_GHFQ_4403_MONOMER

2. (S)-3-Hydroxybutanoyl-CoA:NAD+ oxidoreductase, EC 1.1.1.157, 1.1.1.211, 1.1.1.35
   H(+) + NADH(2-) + acetoacetyl-CoA(4-) ⇌ (S)-3-hydroxybutanoyl-CoA(4-) + NAD(+)  (intracellular)
   Genes: Dda3937_00489 or Dda3937_02077

3. 2-oxoadipate dehydrogenase complex, EC 1.2.1.52, 1.2.4.2, 1.8.1.4, 2.3.1.61
   CoA + 2-oxoadipate(2-) + NAD(+) ⇌ NADH(2-) + CO(2) + glutaryl-CoA(5-)  (intracellular)
   Genes: Dda3937_01535

4. L-tryptophan:oxygen 2-oxidoreductase (decarboxylating), EC 1.13.12.3
   dioxygen + L-tryptophan zwitterion ⇌ CO(2) + H2O + indole-3-acetamide  (intracellular)
   Genes: Dda3937_01279 or MetaCyc_GHFQ_399_MONOMER

5. Indole-3-acetamide amidohydrolase, EC 3.5.1.4
   H2O + indole-3-acetamide ⇌ NH4(+) + indole-3-acetate  (intracellular)
   Genes: Dda3937_00280 or MetaCyc_GHFQ_400_MONOMER or MetaCyc_GHFQ_1320_MONOMER or MetaCyc_GHFQ_3649_MONOMER or MetaCyc_GHFQ_4351_MONOMER

6. Indole-3-acetaldehyde:NAD+ oxidoreductase, EC 1.2.1.3
   H2O + indole-3-acetaldehyde + NAD(+) ⇌ 2 H(+) + NADH(2-) + indole-3-acetate  (intracellular)
   Genes: MetaCyc_GHFQ_3183_MONOMER

7. 3-Indoleacetonitrile aminohydrolase, EC 3.5.5.1
   H(+) + indole-3-acetonitrile + 2 H2O ⇌ H(+) + NH4(+) + indole-3-acetate  (intracellular)
   Genes: MetaCyc_GHFQ_2162_MONOMER

8. L-tryptophan indole-lyase (deaminating; pyruvate-forming), EC 4.1.99.1
   H2O + L-tryptophan zwitterion ⇌ NH4(+) + pyruvate + indole  (intracellular)
   Genes: Dda3937_01355 or MetaCyc_GHFQ_3960_MONOMER

9. 5-Hydroxyindoleacetaldehyde:NAD+ oxidoreductase, EC 1.2.1.3
   2 H(+) + NADH(2-) + (5-hydroxyindol-3-yl)acetate ⇌ (5-hydroxyindol-3-yl)acetaldehyde + H2O + NAD(+)  (intracellular)
   Genes: MetaCyc_GHFQ_3183_MONOMER

10. Indole-3-acetamide hydro-lyase, EC 4.2.1.84
   indole-3-acetamide ⇌ indole-3-acetonitrile + H2O  (intracellular)
   Genes: MetaCyc_GHFQ_2162_MONOMER

11. R02670, EC 1.11.1.21, 1.11.1.6
   2 H(+) + 2 hydrogen peroxide + 2 superoxide + Cinnavalininate ⇌ 2 3-hydroxyanthranilate + 4 dioxygen  (intracellular)
   Genes: Dda3937_03164 or Dda3937_00765

12. R04293
   H2O + quinolinate(2-) ⇌ cis,cis-2-amino-3-(3-oxoprop-1-enyl)but-2-enedioate  (intracellular)